Cofactor and Prosthetic Group Biosynthesis in Kurthia senegalensis type strain JC8E
Subsystem of EMBL GEMs Kurthia senegalensis type strain JC8E, a genome-scale metabolic model of Kurthia senegalensis type strain JC8E. It holds 89 reactions and 78 genes.
The model file names no subsystems; reactions are grouped by the subsystem or pathway that their identifiers have in BiGG, VMH, KEGG or MetaCyc, so a group may be only a fragment of its pathway.

1. Acyl-carrier protein synthase (ACPS1), EC 2.7.8.7
   Apoprotein + CoA -> Acyl carrier protein + H+ + Adenosine 3',5'-bisphosphate  (cytosol)
   Genes: WP_010307249.1

2. 4-amino-4-deoxychorismate synthase (ADCS), EC 2.6.1.85
   Chorismate + L-Glutamine -> 4-amino-4-deoxychorismate + L-Glutamate  (cytosol)
   Genes: WP_010309043.1 and WP_010309048.1

3. 4-aminobenzoate synthase (ADCL), EC 4.1.3.38
   4-amino-4-deoxychorismate -> 4-Aminobenzoate + H+ + Pyruvate  (cytosol)
   Genes: WP_010303497.1 or WP_010309041.1

4. 1-deoxy-D-xylulose 5-phosphate synthase (DXPS), EC 2.2.1.7
   Glyceraldehyde 3-phosphate + H+ + Pyruvate -> CO2 + 1-deoxy-D-xylulose 5-phosphate  (cytosol)
   Genes: WP_010303150.1

5. 1-deoxy-D-xylulose reductoisomerase (DXPRIi), EC 1.1.1.267
   1-deoxy-D-xylulose 5-phosphate + H+ + NADPH -> 2-C-methyl-D-erythritol 4-phosphate + NADP+  (cytosol)

6. 2-C-methyl-D-erythritol 4-phosphate cytidylyltransferase (MEPCT), EC 2.7.7.60
   2-C-methyl-D-erythritol 4-phosphate + CTP + H+ -> 4-(cytidine 5'-diphospho)-2-C-methyl-D-erythritol + Diphosphate  (cytosol)
   Genes: WP_010302360.1 or WP_010308074.1

7. 4-(cytidine 5'-diphospho)-2-C-methyl-D-erythritol kinase (CDPMEK), EC 2.7.1.148
   4-(cytidine 5'-diphospho)-2-C-methyl-D-erythritol + ATP -> 2-phospho-4-(cytidine 5'-diphospho)-2-C-methyl-D-erythritol + ADP + H+  (cytosol)
   Genes: WP_010309128.1

8. 2-C-methyl-D-erythritol 2,4-cyclodiphosphate synthase (MECDPS), EC 4.6.1.12
   2-phospho-4-(cytidine 5'-diphospho)-2-C-methyl-D-erythritol -> 2-C-methyl-D-erythritol 2,4-cyclodiphosphate + CMP  (cytosol)
   Genes: WP_010308070.1

9. 2C-methyl-D-erythritol 2,4 cyclodiphosphate dehydratase (MECDPDH2)
   2-C-methyl-D-erythritol 2,4-cyclodiphosphate + NADH -> 1-hydroxy-2-methyl-2-(E)-butenyl 4-diphosphate + H2O + NAD+  (cytosol)
   Genes: WP_010303292.1

10. 1-hydroxy-2-methyl-2-(E)-butenyl 4-diphosphate reductase (dmpp) (DMPPS), EC 1.17.1.2
   H+ + 1-hydroxy-2-methyl-2-(E)-butenyl 4-diphosphate + NADH -> Dimethylallyl diphosphate + H2O + NAD+  (cytosol)
   Genes: WP_010301114.1

11. Dimethylallyltranstransferase (DMATT), EC 2.5.1.1
   Dimethylallyl diphosphate + Isopentenyl diphosphate -> Geranyl diphosphate + Diphosphate  (cytosol)
   Genes: WP_010303153.1

12. Geranyltranstransferase (GRTT), EC 2.5.1.10
   Geranyl diphosphate + Isopentenyl diphosphate -> Farnesyl diphosphate + Diphosphate  (cytosol)
   Genes: WP_010303153.1

13. Octaprenyl pyrophosphate synthase (OCTDPS), EC 2.5.1.90
   Farnesyl diphosphate + 5 Isopentenyl diphosphate -> All-trans-Octaprenyl diphosphate + 5 Diphosphate  (cytosol)

14. 1,4-dihydroxy-2-naphthoate octaprenyltransferase (DHNAOT)
   1,4-Dihydroxy-2-naphthoate + All-trans-Octaprenyl diphosphate -> 2-Demethylmenaquinone 8 + CO2 + H+ + Diphosphate  (cytosol)

15. S-adenosylmethione:2-demethylmenaquinone methyltransferase (AMMQT8_2)
   2-Demethylmenaquinone 8 + S-Adenosyl-L-methionine -> S-Adenosyl-L-homocysteine + H+ + Menaquinone 8  (cytosol)
   Genes: WP_010300270.1

16. 1-hydroxy-2-methyl-2-(E)-butenyl 4-diphosphate reductase (ipdp) (IPDPS), EC 1.17.1.2
   H+ + 1-hydroxy-2-methyl-2-(E)-butenyl 4-diphosphate + NADH -> H2O + Isopentenyl diphosphate + NAD+  (cytosol)
   Genes: WP_010301114.1

17. Dihydrofolate synthase (DHFS), EC 6.3.2.17
   ATP + Dihydropteroate + L-Glutamate -> ADP + 7,8-Dihydrofolate + H+ + Phosphate  (cytosol)
   Genes: WP_010303588.1

18. Dihydrofolate reductase (DHFR), EC 1.5.1.3
   7,8-Dihydrofolate + H+ + NADPH <-> NADP+ + 5,6,7,8-Tetrahydrofolate  (cytosol)
   Genes: WP_010300902.1

19. Glutamyl-tRNA synthetase (GLUTRS), EC 6.1.1.24
   ATP + L-Glutamate + TRNA (Glu) -> AMP + L-Glutamyl-tRNA(Glu) + Diphosphate  (cytosol)
   Genes: WP_083844905.1

20. Glutamyl-tRNA reductase (GLUTRR), EC 1.2.1.70
   L-Glutamyl-tRNA(Glu) + H+ + NADPH -> L-Glutamate 1-semialdehyde + NADP+ + TRNA (Glu)  (cytosol)
   Genes: WP_010303607.1

21. Glutamate-1-semialdehyde aminotransferase (G1SAT), EC 5.4.3.8
   L-Glutamate 1-semialdehyde <-> 5-Amino-4-oxopentanoate  (cytosol)
   Genes: WP_010303597.1

22. Porphobilinogen synthase (PPBNGS), EC 4.2.1.24
   2 5-Amino-4-oxopentanoate -> H+ + 2 H2O + Porphobilinogen  (cytosol)
   Genes: WP_010303599.1

23. Hydroxymethylbilane synthase (HMBS), EC 4.3.1.8
   H2O + 4 Porphobilinogen -> Hydroxymethylbilane + 4 Ammonium  (cytosol)
   Genes: WP_010303602.1

24. Uroporphyrinogen-III synthase (UPP3S), EC 4.2.1.75
   Hydroxymethylbilane -> H2O + Uroporphyrinogen III  (cytosol)
   Genes: WP_010303601.1

25. Uroporphyrinogen decarboxylase (uroporphyrinogen III) (UPPDC1), EC 4.1.1.37
   4 H+ + Uroporphyrinogen III -> 4 CO2 + Coproporphyrinogen III  (cytosol)
   Genes: WP_010306979.1

26. Coproporphyrinogen oxidase (O2 required) (CPPPGO), EC 1.3.3.3
   Coproporphyrinogen III + 2 H+ + O2 -> 2 CO2 + 2 H2O + Protoporphyrinogen IX  (cytosol)
   Genes: WP_010303425.1 or WP_010307067.1

27. Protoporphyrinogen oxidase (aerobic) (PPPGO), EC 1.3.3.4
   1.5 O2 + Protoporphyrinogen IX -> 3 H2O + Protoporphyrin  (cytosol)
   Genes: WP_010302469.1 or WP_010306972.1

28. Ferrochelatase (FCLT), EC 4.99.1.1
   Fe2+ + Protoporphyrin -> 2 H+ + Protoheme  (cytosol)
   Genes: WP_010306976.1

29. Chorismate pyruvate lyase (CHRPL), EC 4.1.3.40
   Chorismate -> 4-Hydroxybenzoate + Pyruvate  (cytosol)
   Genes: WP_010300376.1

30. Cyclic pyranopterin monophosphate synthase (CPMPS), EC 4.1.99.18
   GTP + H2O -> Cyclic pyranopterin monophosphate + Diphosphate  (cytosol)

31. Molybdopterin synthase (MPTS)
   Cyclic pyranopterin monophosphate + Cu2+ + 2 MoaD Protein with thiocarboxylate -> 5 H+ + 2 MoaD Protein with carboxylate + Molybdopterin  (cytosol)
   Genes: WP_010305138.1 and WP_010305144.1

32. Molybdopterin synthase sulfurylase (MPTSS)
   ATP + H+ + MoaD Protein with carboxylate -> MoaD Protein with bound AMP + Diphosphate  (cytosol)

33. MoaD sulfuration (nadh, assumed) (MOADSUx)
   IscS with bound sulfur + MoaD Protein with bound AMP + NADH -> AMP + IscS sulfur acceptor protein + MoaD Protein with thiocarboxylate + NAD+  (cytosol)
   Genes: WP_010303516.1 and WP_010305144.1

34. ISC Cysteine desulfuration (ICYSDS)
   L-Cysteine + IscS sulfur acceptor protein -> L-Alanine + IscS with bound sulfur  (cytosol)
   Genes: WP_010303516.1

35. Molybdopterin adenylyltransferase (MPTAT), EC 2.7.7.75
   ATP + H+ + Molybdopterin -> Adenylated molybdopterin + Diphosphate  (cytosol)
   Genes: WP_010305121.1

36. Bis-molybdenum cofactor synthase (BMOCOS)
   Molybdenum cofactor + Adenylated molybdopterin -> AMP + Bis-molybdenum cofactor + Cu2+  (cytosol)
   Genes: WP_010305131.1

37. Bis-molybdopterin guanine dinucleotide synthase (single GDP) (BMOGDS1)
   Bis-molybdenum cofactor + GTP + H+ -> Bis-molybdopterin mono-guanine dinucleotide + Diphosphate  (cytosol)
   Genes: WP_010305117.1 or WP_010305135.1 or (WP_010305117.1 and WP_010305135.1)

38. Bis-molybdopterin guanine dinucleotide synthase (BMOGDS2)
   Bis-molybdopterin mono-guanine dinucleotide + GTP + H+ -> Bis-molybdopterin guanine dinucleotide + Diphosphate  (cytosol)
   Genes: WP_010305117.1 or WP_010305135.1 or (WP_010305117.1 and WP_010305135.1)

39. Molybdenum cofactor synthase (MOCOS)
   2 H+ + Molybdate + Adenylated molybdopterin -> AMP + Cu2+ + H2O + Molybdenum cofactor  (cytosol)
   Genes: WP_010305131.1

40. 3,4-Dihydroxy-2-butanone-4-phosphate synthase (DB4PS), EC 4.1.99.12
   D-Ribulose 5-phosphate -> 3,4-dihydroxy-2-butanone 4-phosphate + Formate + H+  (cytosol)
   Genes: WP_010303364.1 or WP_010306095.1

41. Riboflavin synthase (RBFSa), EC 2.5.1.78
   4-(1-D-Ribitylamino)-5-aminouracil + 3,4-dihydroxy-2-butanone 4-phosphate -> 6,7-Dimethyl-8-(1-D-ribityl)lumazine + 2 H2O + Phosphate  (cytosol)
   Genes: WP_010306092.1 or (WP_010306092.1 and WP_010306099.1)

42. Riboflavin synthase (RBFSb), EC 2.5.1.9
   2 6,7-Dimethyl-8-(1-D-ribityl)lumazine -> 4-(1-D-Ribitylamino)-5-aminouracil + Riboflavin  (cytosol)
   Genes: WP_010306092.1 or (WP_010306092.1 and WP_010306099.1)

43. Riboflavin kinase (RBFK), EC 2.7.1.26
   ATP + Riboflavin -> ADP + FMN + H+  (cytosol)
   Genes: WP_010301385.1

44. FMN adenylyltransferase (FMNAT), EC 2.7.7.2
   ATP + FMN + H+ -> FAD + Diphosphate  (cytosol)
   Genes: WP_010301385.1

45. FMN reductase (FMNRx), EC 1.5.1.42
   FMN + H+ + NADH -> Reduced FMN + NAD+  (cytosol)
   Genes: WP_010304814.1 or WP_042232096.1

46. FMN reductase (FMNRx2), EC 1.5.1.39
   FMN + H+ + NADPH -> Reduced FMN + NADP+  (cytosol)
   Genes: WP_042232096.1

47. Glutathione oxidoreductase (GTHOr), EC 1.8.1.7
   Oxidized glutathione + H+ + NADPH <-> 2 Reduced glutathione + NADP+  (cytosol)

48. GTP cyclohydrolase I (GTPCI), EC 3.5.4.16
   GTP + H2O -> 2-Amino-4-hydroxy-6-(erythro-1,2,3-trihydroxypropyl)dihydropteridine triphosphate + Formate + H+  (cytosol)
   Genes: WP_010301106.1

49. Dihydroneopterin triphosphate pyrophosphatase (DNTPPA), EC 3.6.1.67
   2-Amino-4-hydroxy-6-(erythro-1,2,3-trihydroxypropyl)dihydropteridine triphosphate + H2O -> Dihydroneopterin monophosphate + H+ + Diphosphate  (cytosol)
   Genes: WP_010300312.1 or WP_010301141.1

50. Dihydroneopterin monophosphate dephosphorylase (DNMPPA), EC 3.6.1.-
   Dihydroneopterin monophosphate + H2O -> Dihydroneopterin + Phosphate  (cytosol)
   Genes: WP_010301141.1

51. GTP cyclohydrolase II (25drapp) (GTPCII2), EC 3.5.4.25
   GTP + 3 H2O -> 2,5-Diamino-6-(ribosylamino)-4-(3H)-pyrimidinone 5'-phosphate + Formate + 2 H+ + Diphosphate  (cytosol)
   Genes: WP_010303364.1

52. Diaminohydroxyphosphoribosylaminopryrimidine deaminase (25drapp) (DHPPDA2), EC 3.5.4.26
   2,5-Diamino-6-(ribosylamino)-4-(3H)-pyrimidinone 5'-phosphate + H+ + H2O -> 5-Amino-6-(5'-phosphoribosylamino)uracil + Ammonium  (cytosol)
   Genes: WP_010303360.1

53. 5-amino-6-(5-phosphoribosylamino)uracil reductase (APRAUR), EC 1.1.1.193
   5-Amino-6-(5'-phosphoribosylamino)uracil + H+ + NADPH -> 5-Amino-6-(5'-phosphoribitylamino)uracil + NADP+  (cytosol)
   Genes: WP_010303360.1

54. Pyrimidine phosphatase (PMDPHT), EC 3.1.3.-
   5-Amino-6-(5'-phosphoribitylamino)uracil + H2O -> 4-(1-D-Ribitylamino)-5-aminouracil + Phosphate  (cytosol)

55. GTP diphosphokinase (GTPDPK), EC 2.7.6.5
   ATP + GTP -> AMP + Guanosine 3'-diphosphate 5'-triphosphate + H+  (cytosol)
   Genes: WP_010302018.1 or WP_010303544.1

56. Guanosine 3'-diphosphate 5'-triphosphate 3'-diphosphatase (GDPTPDP), EC 3.1.7.2
   Guanosine 3'-diphosphate 5'-triphosphate + H2O -> GTP + Diphosphate  (cytosol)

57. Hydroxyethylthiazole kinase (HETZK), EC 2.7.1.50
   4-Methyl-5-(2-hydroxyethyl)-thiazole + ATP -> 4-Methyl-5-(2-phosphoethyl)-thiazole + ADP + H+  (cytosol)
   Genes: WP_010304528.1

58. Thiamine-phosphate diphosphorylase (TMPPP), EC 2.5.1.3
   2-Methyl-4-amino-5-hydroxymethylpyrimidine diphosphate + 4-Methyl-5-(2-phosphoethyl)-thiazole + H+ -> Diphosphate + Thiamin monophosphate  (cytosol)
   Genes: WP_010304524.1 or WP_010304526.1

59. Thiamine-phosphate kinase (TMPK), EC 2.7.4.16
   ATP + Thiamin monophosphate -> ADP + Thiamine diphosphate  (cytosol)

60. Thiamin pyrophosphatase (TDP), EC 3.6.1.15
   H2O + Thiamine diphosphate -> H+ + Phosphate + Thiamin monophosphate  (cytosol)
   Genes: WP_010300312.1 or WP_010306566.1

61. Acidphosphatase (THMDP), EC 3.1.3.2
   2 H2O + Thiamine diphosphate -> H+ + 2 Phosphate + Thiamin  (cytosol)

62. Hydroxymethylpyrimidine kinase (ATP) (HMPK1), EC 2.7.1.49
   4-Amino-5-hydroxymethyl-2-methylpyrimidine + ATP -> 4-Amino-2-methyl-5-phosphomethylpyrimidine + ADP + H+  (cytosol)
   Genes: WP_010304526.1 or WP_010306200.1

63. Phosphomethylpyrimidine kinase (PMPK), EC 2.7.4.7
   4-Amino-2-methyl-5-phosphomethylpyrimidine + ATP -> 2-Methyl-4-amino-5-hydroxymethylpyrimidine diphosphate + ADP  (cytosol)
   Genes: WP_010302627.1 or WP_010304526.1 or WP_010306200.1

64. 2-Methyl-4-amino-5-hydroxymethylpyrimidine diphosphatase (2MAHMP)
   2-Methyl-4-amino-5-hydroxymethylpyrimidine diphosphate + H2O -> 4-Amino-2-methyl-5-phosphomethylpyrimidine + H+ + Phosphate  (cytosol)
   Genes: WP_010300312.1 or WP_010306566.1

65. Isochorismate synthase (ICHORS), EC 5.4.4.2
   Chorismate <-> Isochorismate  (cytosol)
   Genes: WP_010300767.1 or WP_010304177.1

66. Isochorismatase (ICHORT), EC 3.3.2.1
   H2O + Isochorismate -> 2,3-Dihydro-2,3-dihydroxybenzoate + Pyruvate  (cytosol)
   Genes: WP_010300763.1

67. 2,3-dihydro-2,3-dihydroxybenzoate dehydrogenase (DHBD), EC 1.3.1.28
   2,3-Dihydro-2,3-dihydroxybenzoate + NAD+ <-> 2,3-Dihydroxybenzoate + H+ + NADH  (cytosol)
   Genes: WP_010300772.1

68. 2,3-dihydroxybenzoate adenylate synthase (DHBS), EC 2.7.7.58
   2,3-Dihydroxybenzoate + ATP + H+ -> (2,3-Dihydroxybenzoyl)adenylate + Diphosphate  (cytosol)
   Genes: WP_010300797.1

69. Enterochelin synthase (ENTCS_1)
   3 (2,3-Dihydroxybenzoyl)adenylate + 3 L-seryl-AMP -> 6 AMP + Enterochelin + 6 H+  (cytosol)

70. NAD diphosphatase (NADDP), EC 3.6.1.9
   H2O + NAD+ -> AMP + 2 H+ + NMN  (cytosol)
   Genes: WP_010308573.1

71. Nicotinamide-nucleotide adenylyltransferase (NMNAT), EC 2.7.7.18
   ATP + H+ + NMN -> NAD+ + Diphosphate  (cytosol)
   Genes: WP_026022520.1

72. NAD kinase (NADK), EC 2.7.1.23
   ATP + NAD+ -> ADP + H+ + NADP+  (cytosol)
   Genes: WP_010302015.1

73. NAD nucleosidase (NADN), EC 3.5.1.-
   H2O + NAD+ -> ADPribose + H+ + Nicotinamide  (cytosol)

74. Nicotinamidase (NNAM), EC 3.5.1.19
   H2O + Nicotinamide -> Nicotinate + Ammonium  (cytosol)
   Genes: WP_010300570.1

75. NAD synthase (nh3) (NADS1), EC 6.3.1.5
   ATP + Deamino-NAD+ + Ammonium -> AMP + H+ + NAD+ + Diphosphate  (cytosol)
   Genes: WP_010308957.1

76. Pantothenate kinase (PNTK), EC 2.7.1.33
   ATP + (R)-Pantothenate -> D-4'-Phosphopantothenate + ADP + H+  (cytosol)
   Genes: WP_010300958.1

77. Phosphopantothenate-cysteine ligase (PPNCL2), EC 6.3.2.5
   D-4'-Phosphopantothenate + CTP + L-Cysteine -> N-((R)-4-Phosphopantothenoyl)-L-cysteine + CMP + H+ + Diphosphate  (cytosol)
   Genes: WP_010305791.1

78. Phosphopantothenoylcysteine decarboxylase (PPCDC), EC 4.1.1.36
   N-((R)-4-Phosphopantothenoyl)-L-cysteine + H+ -> CO2 + Pantetheine 4'-phosphate  (cytosol)
   Genes: WP_010305791.1 or WP_026022489.1

79. Pantetheine-phosphate adenylyltransferase (PTPATi), EC 2.7.7.3
   ATP + H+ + Pantetheine 4'-phosphate -> Dephospho-CoA + Diphosphate  (cytosol)
   Genes: WP_010301797.1

80. Dephospho-CoA kinase (DPCOAK), EC 2.7.1.24
   ATP + Dephospho-CoA -> ADP + CoA + H+  (cytosol)

81. Ribosylnicotinamide kinase (RNMK), EC 2.7.1.22
   ATP + N Ribosylnicotinamide C11H15N2O5 -> ADP + H+ + NMN  (cytosol)
   Genes: WP_010303061.1

82. (L-seryl)adenylate synthase (SERASr)
   ATP + H+ + L-Serine <-> Diphosphate + L-seryl-AMP  (cytosol)
   Genes: WP_010300786.1 or WP_010300791.1

83. O-succinylbenzoate-CoA synthase (SUCBZS), EC 4.2.1.113
   2-Succinyl-6-hydroxy-2,4-cyclohexadiene-1-carboxylate -> H2O + O-Succinylbenzoate  (cytosol)
   Genes: WP_010307366.1

84. O-succinylbenzoate-CoA ligase (SUCBZL), EC 6.2.1.26
   ATP + CoA + O-Succinylbenzoate -> AMP + Diphosphate + O-Succinylbenzoyl-CoA  (cytosol)
   Genes: WP_010303958.1

85. Naphthoate synthase (NPHS), EC 4.1.3.36
   O-Succinylbenzoyl-CoA -> CoA + 1,4-Dihydroxy-2-naphthoate  (cytosol)
   Genes: WP_010303969.1

86. Hypothetical enyme (HYPOE), EC 3.1.3.74
   H2O + Pyridoxamine 5'-phosphate -> Phosphate + Pyridoxamine  (cytosol)
   Genes: WP_010306594.1

87. Pyridoxamine kinase (PYDAMK), EC 2.7.1.35
   ATP + Pyridoxamine -> ADP + H+ + Pyridoxamine 5'-phosphate  (cytosol)

88. Pyridoxal kinase (PYDXK), EC 2.7.1.35
   ATP + Pyridoxal -> ADP + H+ + Pyridoxal 5'-phosphate  (cytosol)

89. Pyridoxal 5-phosphate phosphatase (PYDXPP), EC 3.1.3.74
   H2O + Pyridoxal 5'-phosphate -> Phosphate + Pyridoxal  (cytosol)
   Genes: WP_010300625.1 or WP_010303704.1 or WP_010306594.1

Genes: WP_010300312.1, WP_010306566.1, WP_010307249.1, WP_010303497.1, WP_010309041.1, WP_010309043.1, WP_010309048.1, WP_010300270.1, WP_010303360.1, WP_010305131.1, WP_010305117.1, WP_010305135.1, WP_010309128.1, WP_010300376.1, WP_010303425.1, WP_010307067.1, WP_010303364.1, WP_010306095.1, WP_010300772.1, WP_010300797.1, WP_010300902.1, WP_010303588.1, WP_010303153.1, WP_010301114.1, WP_010301141.1, WP_010303150.1, WP_010306976.1, WP_010301385.1, WP_010304814.1, WP_042232096.1, WP_010303597.1, WP_010303607.1, WP_083844905.1, WP_010301106.1, WP_010302018.1, WP_010303544.1, WP_010304528.1, WP_010303602.1, WP_010304526.1, WP_010306200.1, WP_010306594.1, WP_010300767.1, WP_010304177.1, WP_010300763.1, WP_010303516.1, WP_010303292.1, WP_010308070.1, WP_010302360.1, WP_010308074.1, WP_010305144.1, WP_010305121.1, WP_010305138.1, WP_010308573.1, WP_010302015.1, WP_010308957.1, WP_026022520.1, WP_010300570.1, WP_010303969.1, WP_010302627.1, WP_010300958.1, WP_010303599.1, WP_010305791.1, WP_026022489.1, WP_010302469.1, WP_010306972.1, WP_010301797.1, WP_010300625.1, WP_010303704.1, WP_010306092.1, WP_010306099.1, WP_010303061.1, WP_010300786.1, WP_010300791.1, WP_010303958.1, WP_010307366.1, WP_010304524.1, WP_010303601.1, WP_010306979.1